Purine catabolism in Streptococcus dysgalactiae subsp equisimilis GGS 124
Subsystem of AGORA2 Streptococcus dysgalactiae subsp equisimilis GGS 124, a genome-scale metabolic model of Streptococcus dysgalactiae subsp equisimilis GGS 124, version 2.01. It holds 17 reactions and 19 genes.

reaction | equation | compartment | EC | gene rule | PMID
5AIZCDC: 5aizc decarboxylase | 5-amino-1-(5-phospho-D-ribosyl)imidazole-4-carboxylate + H+ → 5-amino-1-(5-phospho-D-ribosyl)imidazole + CO2 | cytosol | 4.1.1.21 | (SDEG_RS00270 and SDEG_RS00265) or SDEG_RS00270 or SDEG_RS00265 | -
5HISAH: 5-Hydroxyisourate amidohydrolase | 5-Hydroxyisourate + H2O ⇌ 5-Hydroxy-2-oxo-4-ureido-2,5-dihydro-1H-imidazole-5-carboxylate + H+ | cytosol | - | WP_012767070.1 or SDEG_RS05780 | -
ADA: Adenosine Deaminase | Adenosine + H2O + H+ → Inosine + Ammonium | cytosol | 3.5.4.4 | SDEG_RS03430 or add [WP_003056813.1] | -
PUNP5: Purine-Nucleoside Phosphorylase (Inosine) | Inosine + phosphate ⇌ Hypoxanthine + alpha-D-Ribose 1-phosphate | cytosol | 2.4.2.1, 2.4.2.15 | (SDEG_RS05845 or SDEG_RS05850) or (WP_012767082.1 or deoD [WP_003053699.1]) | -
PUNP6: Purine-Nucleoside Phosphorylase (Deoxyinosine) | Deoxyinosine + phosphate ⇌ 2-Deoxy-D-ribose 1-phosphate + Hypoxanthine | cytosol | 2.4.2.1, 2.4.2.4 | (SDEG_RS05845 or SDEG_RS05850) or (deoD [WP_003053699.1] or WP_012767082.1) | -
PUNP2: Purine-Nucleoside Phosphorylase (Deoxyadenosine) | 2-deoxyadenosine + phosphate ⇌ 2-Deoxy-D-ribose 1-phosphate + Adenine | cytosol | 2.4.2.1 | (SDEG_RS05850 or SDEG_RS05845) or (deoD [WP_003053699.1] or WP_012767082.1) | -
PUNP4: Purine-Nucleoside Phosphorylase (Deoxyguanosine) | Deoxyguanosine + phosphate ⇌ 2-Deoxy-D-ribose 1-phosphate + Guanine | cytosol | 2.4.2.1, 2.4.2.4 | (SDEG_RS05850 or SDEG_RS05845) or (WP_012767082.1 or deoD [WP_003053699.1]) | -
GUAD: Guanine Deaminase | Guanine + H2O + H+ → Ammonium + Xanthine | cytosol | 3.5.4.3 | SDEG_RS03430 or add [WP_003056813.1] | -
XNTHNH: Xanthine hydrolysis | H2O + Xanthine ⇌ 5-Ureido-4-imidazole carboxylate + H+ | cytosol | - | SDEG_RS05800 | -
XPPT: xanthine phosphoribosyltransferase | 5-Phospho-alpha-D-ribose 1-diphosphate + Xanthine → Diphosphate + Xanthosine 5-phosphate | cytosol | 2.4.2.22, 2.4.2.8 | SDEG_RS00070 or (WP_012766880.1 or SDEG_RS04440) | -
PUNP3: Purine-Nucleoside Phosphorylase (Guanosine) | Guanosine + phosphate ⇌ Guanine + alpha-D-Ribose 1-phosphate | cytosol | 2.4.2.1, 2.4.2.15 | (SDEG_RS05845 or SDEG_RS05850) or (deoD [WP_003053699.1] or WP_012767082.1) | -
PNSDOPRT: Purine nucleoside:orthophosphate ribosyltransferase | Nebularine + phosphate ⇌ Purine + alpha-D-Ribose 1-phosphate | cytosol | - | WP_012767082.1 or deoD [WP_003053699.1] | -
URNRT: Urate-3-ribonucleoside:orthophosphate D-ribosyltransferase | phosphate + Urate-3-ribonucleoside ⇌ alpha-D-Ribose 1-phosphate + Urate | cytosol | - | SDEG_RS05170 or WP_012766984.1 | -
ADNUC: adenosine hydrolase | Adenosine + H2O → Adenine + D-ribose | cytosol | 3.2.2.8 | WP_003061531.1 | -
ALLTAH: Allantoate amidinohydrolase | allantoate + H2O ⇌ (-)-Ureidoglycolate + Urea | cytosol | 3.5.3.4 | WP_041789156.1 | -
FGLYH: N-Formiminoglycine hydroxylase | N-Formimidoylglycine ⇌ 4-Imidazolone + H2O + H+ | cytosol | - | SDEG_RS05800 | -
NTD11: 5-Nucleotidase (IMP) | H2O + IMP → Inosine + phosphate | cytosol | 3.1.3.5, 3.1.3.99 | SDEG_RS04090 | -